Glyoxylate and dicarboxylate metabolism in Bacteroides acidifaciens (metagenomic species pangenome msp_1344c)
Subsystem of Gut microbiome atlas model msp_1344c, a genome-scale metabolic model of Bacteroides acidifaciens (metagenomic species pangenome msp_1344c). It holds 6 reactions.
The model file names no subsystems; reactions are grouped by the subsystem or pathway that their identifiers have in BiGG, VMH, KEGG or MetaCyc, so a group may be only a fragment of its pathway.

1. Formate:NAD+ oxidoreductase, EC 1.2.1.2
   NAD + Formate -> NADH + CO2  (cytosol)

2. glycine synthase, EC 2.1.2.10
   NAD + Glycine + Tetrahydrofolate <-> NADH + CO2 + NH3 + 5-10-Methylenetetrahydrofolate  (cytosol)

3. glycolaldehyde:NAD+ oxidoreductase, EC 1.2.1.21
   H2O + NAD + Glycolaldehyde -> NADH + 2 H+ + Glycolate  (cytosol)

4. (S)-2-Hydroxy-acid:oxygen 2-oxidoreductase, EC 1.1.3.15
   O2 + Glycolate -> H2O2 + Glyoxalate  (cytosol)

5. Glycolate:NAD+ oxidoreductase, EC 1.1.1.26, 1.1.1.29
   NADH + Glyoxalate + H+ -> NAD + Glycolate  (cytosol)

6. 2-Phosphoglycolate phosphohydrolase, EC 3.1.3.18
   H2O + 2-Phosphoglycolate -> Phosphate + H+ + Glycolate  (cytosol)